Glycerophospholipid metabolism in Homo sapiens
Subsystem of DrugDeletion (sysbiolux/ISB705MetabolicNetworkModeling), a genome-scale metabolic model of Homo sapiens. It holds 86 reactions and 51 genes.

reaction | equation | compartment | EC | gene rule | PMID
Choline O-Acetyltransferase | Acetyl Coenzyme A + Choline <-> Acetylcholine + CoA | nucleus | 2.3.1.6 | CHAT or CHAT or CHAT or CHAT | 10861222
Glycerol Kinase | ATP + Glycerol -> H+ + ADP + Glycerol 3-Phosphate | mitochondrion | 2.7.1.30 | GK or GK2 or GK or GK3 | 7987308
Choline Phosphatase | H2O + Phosphatidylcholine -> H+ + Choline + Phosphatidate | Golgi apparatus | 3.1.4.4 | PLD1 | 11481335, 8530346
Phosphatidylethanolamine N-Methyltransferase | 3 S-Adenosyl-L-Methionine + Phosphatidylethanolamine -> 3 S-Adenosyl-L-Homocysteine + 3 H+ + Phosphatidylcholine | endoplasmic reticulum | 2.1.1.17 | PEMT or PEMT or PEMT | 9989271
Phospholipase A2 | H2O + Phosphatidylcholine -> H+ + 1-Acyl-Sn-Glycero-3-Phosphocholine + R Total 2 Position | extracellular space | 3.1.1.4 | PLA2G5 or PLA2G1B or PLA2G12A or PLA2G2F or PLA2G2D or PLA2G2A or PLA2G10 or PLA2G2E | 10455175, 10681567, 11031251, 11112443, 8300559, 9188469, 9272153, 9886417
Lipase, Extracellular, Formation of 1-Linoleoylglycerol | H2O + Diglyceride -> H+ + R Total + 1-Linoleoylglycerol | extracellular space | 3.1.1.3 | LPL or CEL | 11717312
Lipase, Extracellular, Formation of 1-Oleoylglycerol | H2O + Diglyceride -> H+ + R Total + 1-Oleoylglycerol | extracellular space | 3.1.1.3 | LPL or CEL | 11717312
Lipase, Extracellular, Formation of 1-Palmitoylglycerol | H2O + Diglyceride -> H+ + R Total + 1-Palmitoylglycerol | extracellular space | 3.1.1.3 | LPL or CEL | 11717312
Lipase, Extracellular, Formation of 1-Stearoylglycerol | H2O + Diglyceride -> H+ + R Total + 1-Stearoylglycerol | extracellular space | 3.1.1.3 | LPL or CEL | 11717312
Lipase, Extracellular, Formation of 1-Linoleoylglycerol | H2O + Diglyceride -> H+ + R Total + 1-Arachidonoyl Glycerol | extracellular space | 3.1.1.3 | LPL or CEL | 11717312
Glycerophosphocholine Phosphodiesterase | H2O + Glycerophosphocholine -> H+ + Choline + Glycerol 2-Phosphate | cytosol | 3.1.4.2 | GPCPD1 | 182119, 3829393
Choline O-Acetyltransferase | Acetyl Coenzyme A + Choline <-> CoA + Acetylcholine | cytosol | 2.3.1.6 | CHAT or CHAT or CHAT or CHAT | 10861222
Choline Kinase | ATP + Choline -> H+ + ADP + Choline Phosphate | cytosol | 2.7.1.32 | CHKB or CHKA or CHKB or CHKA | -
Choline Phosphate Phosphatase | H2O + Choline Phosphate -> Orthophosphate + Choline | cytosol | 3.1.3.75 | PHOSPHO1 | 15175005
Choline Phosphate Cytididyltransferase | H+ + Cytidine-5'-Triphosphate + Choline Phosphate -> Diphosphate + Cytidine-5'-Diphosphatecholine | cytosol | 2.7.7.15 | PCYT1A or PCYT1B | -
Choline Phosphotransferase | Cytidine-5'-Diphosphatecholine + Diglyceride -> H+ + Cytidine 5'-Monophosphate + Phosphatidylcholine | cytosol | 2.7.8.11 | CEPT1 or CHPT1 | -
Phosphatidylinositol Synthase (Homo Sapiens) | Cytidine-5'-Diphosphate-Diacylglycerol + Myo-Inositol <-> H+ + Cytidine 5'-Monophosphate + 1-Phosphatidyl-1D-Myo-Inositol | cytosol | 2.7.8.11 | CDIPT or CDIPT | 2425833
Phosphatidylinositol 4-Kinase | ATP + 1-Phosphatidyl-1D-Myo-Inositol -> H+ + ADP + 1-Phosphatidyl-1D-Myo-Inositol 4-Phosphate | cytosol | 2.7.1.67 | PI4KB or PI4K2A or PI4KA | 12324459, 164238, 8662589
Phosphatidylinositol 4-Phosphate 5-Kinase | ATP + 1-Phosphatidyl-1D-Myo-Inositol 4-Phosphate -> H+ + ADP + Phosphatidylinositol 4,5-Bisphosphate | cytosol | 2.7.1.68 | PIKFYVE or PIP4K2B or PIKFYVE or PIP4K2C or PIP5K1A or PIP5K1C or PIP5K1B or PIP4K2B or PIP4K2A or PIKFYVE | 164238, 7852364, 8841185, 8955136
Formation of 1-Palmitoylglycerophosphoinositol by Phospholipase A2 | H2O + 1-Phosphatidyl-1D-Myo-Inositol -> H+ + R Total 2 Position + 1-Palmitoylglycerophosphoinositol | cytosol | 3.1.1.4 | PLA2G6 or PLA2G2A or PLA2G6 or PLA2G3 or PLA2G4A or PLA2G12A or PLA2G5 or PLA2G2F or PLA2G4B or PLA2G4E | 1464738
Formation of 1-Arachidonoylglycerophosphoinositol by Phospholipase A2 | H2O + 1-Phosphatidyl-1D-Myo-Inositol -> H+ + R Total 2 Position + 1-Arachidonoylglycerophosphoinositol | cytosol | 3.1.1.4 | PLA2G6 or PLA2G2A or PLA2G6 or PLA2G3 or PLA2G4A or PLA2G12A or PLA2G5 or PLA2G2F or PLA2G4B or PLA2G4E | 1464738
Choline Phosphatase | H2O + Phosphatidylcholine -> H+ + Phosphatidate + Choline | cytosol | 3.1.4.4 | PLD2 or PLD1 | 9395408, 9582313
Phosphatidate Cytidylyltransferase | H+ + Phosphatidate + Cytidine-5'-Triphosphate -> Diphosphate + Cytidine-5'-Diphosphate-Diacylglycerol | cytosol | 2.7.7.41 | CDS1 or CDS2 | -
Cardiolipin Synthase (Homo Sapiens) | Cytidine-5'-Diphosphate-Diacylglycerol + Phosphatidylglycerol -> H+ + Cytidine 5'-Monophosphate + Cardiolipin | cytosol | 2.3.1.21 | CRLS1 | 10799718
Phosphatidyl-CMP: Glycerophosphate Phosphatidyltransferase | Cytidine-5'-Diphosphate-Diacylglycerol + Glycerol 3-Phosphate -> H+ + Cytidine 5'-Monophosphate + Phosphatidyl Glycerol Phosphate | cytosol | 2.7.8.11 | PGS1 | 10799718
Phosphatidylglycerol Phosphate Phosphatase (Homo Sapiens) | H2O + Phosphatidyl Glycerol Phosphate -> Orthophosphate + Phosphatidylglycerol | cytosol | 3.1.3.27 | PTPMT1 | 10799718
Phospholipase A2 | H2O + Phosphatidylcholine -> H+ + R Total 2 Position + 1-Acyl-Sn-Glycero-3-Phosphocholine | cytosol | 3.1.1.4 | PLA2G6 or PLA2G2A or PLA2G6 or PLA2G3 or PLA2G4A or PLA2G12A or PLA2G5 or PLA2G2F or PLA2G4B or PLA2G4E | 9272153, 9417066
Sphingomyelin Synthase, Formation of Sm (D18:1/14:0) | Phosphatidylcholine + N-Acylsphingosine -> Diglyceride + Sm (D18:1/14:0), Sphingomyelin | cytosol | 2.7.8.27 | SGMS1 or SGMS2 | -
Sphingomyelin Synthase, Formation of Sm (D18:1/21:0) | Phosphatidylcholine + N-Acylsphingosine -> Diglyceride + Sm (D18:1/21:0), Sphingomyelin | cytosol | 2.7.8.27 | SGMS1 or SGMS2 | -
Sphingomyelin Synthase, Formation of Sm (D18:1/22:1) | Phosphatidylcholine + N-Acylsphingosine -> Diglyceride + Sm (D18:1/22:1), Sphingomyelin | cytosol | 2.7.8.27 | SGMS1 or SGMS2 | -
Sphingomyelin Synthase, Formation of Sm (D18:1/22:0) | Phosphatidylcholine + N-Acylsphingosine -> Diglyceride + Sm (D18:1/22:0), Sphingomyelin | cytosol | 2.7.8.27 | SGMS1 or SGMS2 | -
Sphingomyelin Synthase, Formation of Sm (D18:1/23:0) | Phosphatidylcholine + N-Acylsphingosine -> Diglyceride + Sm (D18:1/23:0), Sphingomyelin | cytosol | 2.7.8.27 | SGMS1 or SGMS2 | -
Sphingomyelin Synthase, Formation of Sm (D18:0/24:1) | Phosphatidylcholine + N-Acylsphingosine -> Diglyceride + Sm (D18:0/24:1), Sphingomyelin | cytosol | 2.7.8.27 | SGMS1 or SGMS2 | -
Sphingomyelin Synthase, Formation of Sm (D18:0/24:0) | Phosphatidylcholine + N-Acylsphingosine -> Diglyceride + Sm (D18:0/24:0), Sphingomyelin | cytosol | 2.7.8.27 | SGMS1 or SGMS2 | -
Sphingomyelin Synthase, Formation of Sm (D18:0/24:0) | Phosphatidylcholine + N-Acylsphingosine -> Diglyceride + Sm (D18:0/25:0), Sphingomyelin | cytosol | 2.7.8.27 | SGMS1 or SGMS2 | -
Sphingomyelin Synthase, Formation of Sm (D18:1/15:0) | Phosphatidylcholine + N-Acylsphingosine -> Diglyceride + Sm (D18:1/15:0), Sphingomyelin | cytosol | 2.7.8.27 | SGMS1 or SGMS2 | -
Sphingomyelin Synthase, Formation of Sm (D18:1/16:1) | Phosphatidylcholine + N-Acylsphingosine -> Diglyceride + Sm (D18:1/16:1), Sphingomyelin | cytosol | 2.7.8.27 | SGMS1 or SGMS2 | -
Sphingomyelin Synthase, Formation of Sm (D18:1/16:0) | Phosphatidylcholine + N-Acylsphingosine -> Diglyceride + Sm (D18:1/16:0), Sphingomyelin | cytosol | 2.7.8.27 | SGMS1 or SGMS2 | -
Sphingomyelin Synthase, Formation of Sm (D18:1/17:0) | Phosphatidylcholine + N-Acylsphingosine -> Diglyceride + Sm (D18:1/17:0), Sphingomyelin | cytosol | 2.7.8.27 | SGMS1 or SGMS2 | -
Sphingomyelin Synthase, Formation of Sm (D18:1/20:0) | Phosphatidylcholine + N-Acylsphingosine -> Diglyceride + Sm (D18:1/20:0), Sphingomyelin | cytosol | 2.7.8.27 | SGMS1 or SGMS2 | -
Formation of 1-Myristoylglycerophosphocholine by Phospholipase A2 | H2O + Phosphatidylcholine -> H+ + R Total 2 Position + 1-Myristoylglycerophosphocholine | cytosol | 3.1.1.4 | PLA2G6 or PLA2G2A or PLA2G6 or PLA2G3 or PLA2G4A or PLA2G12A or PLA2G5 or PLA2G2F or PLA2G4B or PLA2G4E | 19570538, 18220755
Formation of 1-Oleoylglycerophosphocholine (Delta 9) by Phospholipase A2 | H2O + Phosphatidylcholine -> H+ + R Total 2 Position + 1-Oleoylglycerophosphocholine (Delta 9) | cytosol | 3.1.1.4 | PLA2G6 or PLA2G2A or PLA2G6 or PLA2G3 or PLA2G4A or PLA2G12A or PLA2G5 or PLA2G2F or PLA2G4B or PLA2G4E | 19570538, 18220755
Formation of 1-Palmitoleoylglycerophosphocholine (Delta 9) by Phospholipase A2 | H2O + Phosphatidylcholine -> H+ + R Total 2 Position + 1-Palmitoleoylglycerophosphocholine (Delta 9) | cytosol | 3.1.1.4 | PLA2G6 or PLA2G2A or PLA2G6 or PLA2G3 or PLA2G4A or PLA2G12A or PLA2G5 or PLA2G2F or PLA2G4B or PLA2G4E | 19570538, 18220755
Formation of 1-Palmitoylglycerophosphocholine by Phospholipase A2 | H2O + Phosphatidylcholine -> H+ + R Total 2 Position + 1-Palmitoylglycerophosphocholine | cytosol | 3.1.1.4 | PLA2G6 or PLA2G2A or PLA2G6 or PLA2G3 or PLA2G4A or PLA2G12A or PLA2G5 or PLA2G2F or PLA2G4B or PLA2G4E | 19570538, 18220755
Formation of 1-Stearoylglycerophosphocholine by Phospholipase A2 | H2O + Phosphatidylcholine -> H+ + R Total 2 Position + 1-Stearoylglycerophosphocholine | cytosol | 3.1.1.4 | PLA2G6 or PLA2G2A or PLA2G6 or PLA2G3 or PLA2G4A or PLA2G12A or PLA2G5 or PLA2G2F or PLA2G4B or PLA2G4E | 19570538, 18220755
Formation of 2-Linoleoylglycerophosphocholine by Phospholipase A2 | H2O + Phosphatidylcholine -> H+ + R Total 2 Position + 2-Linoleoylglycerophosphocholine | cytosol | 3.1.1.4 | PLA2G6 or PLA2G2A or PLA2G6 or PLA2G3 or PLA2G4A or PLA2G12A or PLA2G5 or PLA2G2F or PLA2G4B or PLA2G4E | 19570538, 18220755
Formation of 2-Oleoylglycerophosphocholine by Phospholipase A2 | H2O + Phosphatidylcholine -> H+ + R Total 2 Position + 2-Oleoylglycerophosphocholine | cytosol | 3.1.1.4 | PLA2G6 or PLA2G2A or PLA2G6 or PLA2G3 or PLA2G4A or PLA2G12A or PLA2G5 or PLA2G2F or PLA2G4B or PLA2G4E | 19570538, 18220755
Formation of 2-Palmitoylglycerophosphocholine by Phospholipase A2 | H2O + Phosphatidylcholine -> H+ + R Total 2 Position + 2-Palmitoylglycerophosphocholine | cytosol | 3.1.1.4 | PLA2G6 or PLA2G2A or PLA2G6 or PLA2G3 or PLA2G4A or PLA2G12A or PLA2G5 or PLA2G2F or PLA2G4B or PLA2G4E | 19570538, 18220755
Formation of 2-Stearoylglycerophosphocholine by Phospholipase A2 | H2O + Phosphatidylcholine -> H+ + R Total 2 Position + 2-Stearoylglycerophosphocholine | cytosol | 3.1.1.4 | PLA2G6 or PLA2G2A or PLA2G6 or PLA2G3 or PLA2G4A or PLA2G12A or PLA2G5 or PLA2G2F or PLA2G4B or PLA2G4E | 19570538, 18220755
Formation of 1-Pentadecanoylglycerophosphocholine, Sn1-Lpc (15:0) by Phospholipase A2 | H2O + Phosphatidylcholine -> H+ + R Total 2 Position + 1-Pentadecanoylglycerophosphocholine, Sn1-Lpc (15:0) | cytosol | 3.1.1.4 | PLA2G6 or PLA2G2A or PLA2G6 or PLA2G3 or PLA2G4A or PLA2G12A or PLA2G5 or PLA2G2F or PLA2G4B or PLA2G4E | 19570538, 18220755
Formation of 1-Arachidonoyl-Glycero-3-Phosphocholine by Phospholipase A2 | H2O + Phosphatidylcholine -> H+ + R Total 2 Position + 1-Arachidonoyl-Glycero-3-Phosphocholine | cytosol | 3.1.1.4 | PLA2G6 or PLA2G2A or PLA2G6 or PLA2G3 or PLA2G4A or PLA2G12A or PLA2G5 or PLA2G2F or PLA2G4B or PLA2G4E | 19570538, 18220755
Formation of 1-Octadeca-Trienoylglycerophosphocholine, Sn1-Lpc (18:3, Delta 9, 12, 15) by Phospholipase A2 | H2O + Phosphatidylcholine -> H+ + R Total 2 Position + 1-Octadeca-Trienoylglycerophosphocholine, Sn1-Lpc (18:3, Delta 9, 12, 15) | cytosol | 3.1.1.4 | PLA2G6 or PLA2G2A or PLA2G6 or PLA2G3 or PLA2G4A or PLA2G12A or PLA2G5 or PLA2G2F or PLA2G4B or PLA2G4E | 19570538, 18220755
Formation of 1-Octadeca-Trienoylglycerophosphocholine, Sn1-Lpc (18:3, Delta 6, 9, 12) by Phospholipase A2 | H2O + Phosphatidylcholine -> H+ + R Total 2 Position + 1-Octadeca-Trienoylglycerophosphocholine, Sn1-Lpc (18:3, Delta 6, 9, 12) | cytosol | 3.1.1.4 | PLA2G6 or PLA2G2A or PLA2G6 or PLA2G3 or PLA2G4A or PLA2G12A or PLA2G5 or PLA2G2F or PLA2G4B or PLA2G4E | 19570538, 18220755
Formation of 1-NoNADecanoylglycerophosphocholine, Sn1-Lpc (19:0) by Phospholipase A2 | H2O + Phosphatidylcholine -> H+ + R Total 2 Position + 1-Nonadecanoylglycerophosphocholine, Sn1-Lpc (19:0) | cytosol | 3.1.1.4 | PLA2G6 or PLA2G2A or PLA2G6 or PLA2G3 or PLA2G4A or PLA2G12A or PLA2G5 or PLA2G2F or PLA2G4B or PLA2G4E | 19570538, 18220755
Formation of 1-Eicosenoylglycerophosphocholine (Delta 11) , Sn1-Lpc (20:1) by Phospholipase A2 | H2O + Phosphatidylcholine -> H+ + R Total 2 Position + 1-Eicosenoylglycerophosphocholine (Delta 11) ,Sn1-Lpc (20:1) | cytosol | 3.1.1.4 | PLA2G6 or PLA2G2A or PLA2G6 or PLA2G3 or PLA2G4A or PLA2G12A or PLA2G5 or PLA2G2F or PLA2G4B or PLA2G4E | 19570538, 18220755
Formation of 1-Docosapentenoylglycerophosphocholine (Delta 7, 10, 13, 16, 19), Sn1-Lpc (22:5)-W3 by Phospholipase A2 | H2O + Phosphatidylcholine -> H+ + R Total 2 Position + 1-Docosapentenoylglycerophosphocholine (Delta 7, 10, 13, 16, 19), Sn1-Lpc (22:5)-W3 | cytosol | 3.1.1.4 | PLA2G6 or PLA2G2A or PLA2G6 or PLA2G3 or PLA2G4A or PLA2G12A or PLA2G5 or PLA2G2F or PLA2G4B or PLA2G4E | 19570538, 18220755
Formation of 1-Docosapentenoylglycerophosphocholine (Delta 4, 7, 10, 13, 16), Sn1-Lpc (22:5)-W6 by Phospholipase A2 | H2O + Phosphatidylcholine -> H+ + R Total 2 Position + 1-Docosapentenoylglycerophosphocholine (Delta 4, 7, 10, 13, 16), Sn1-Lpc (22:5)-W6 | cytosol | 3.1.1.4 | PLA2G6 or PLA2G2A or PLA2G6 or PLA2G3 or PLA2G4A or PLA2G12A or PLA2G5 or PLA2G2F or PLA2G4B or PLA2G4E | 19570538, 18220755
Formation of 1-Docosahexenoylglycerophosphocholine (Delta 4, 7, 10, 13, 16, 19), Sn1-Lpc (22:6) by Phospholipase A2 | H2O + Phosphatidylcholine -> H+ + R Total 2 Position + 1-Docosahexenoylglycerophosphocholine (Delta 4, 7, 10, 13, 16, 19), Sn1-Lpc (22:6) | cytosol | 3.1.1.4 | PLA2G6 or PLA2G2A or PLA2G6 or PLA2G3 or PLA2G4A or PLA2G12A or PLA2G5 or PLA2G2F or PLA2G4B or PLA2G4E | 19570538, 18220755
Formation of 1-Dihomo-Linolenoylglycerophosphocholine (20:3, Delta 8, 11, 14), Lysopc A C20:3 by Phospholipase A2 | H2O + Phosphatidylcholine -> H+ + R Total 2 Position + 1-Dihomo-Linolenoylglycerophosphocholine (20:3, Delta 8, 11, 14), Lysopc A C20:3 | cytosol | 3.1.1.4 | PLA2G6 or PLA2G2A or PLA2G6 or PLA2G3 or PLA2G4A or PLA2G12A or PLA2G5 or PLA2G2F or PLA2G4B or PLA2G4E | 19570538, 18220755
Formation of Lysopc A C26:1 (Delta 5) by Phospholipase A2 | H2O + Phosphatidylcholine -> H+ + R Total 2 Position + Lysopc A C26:1 (Delta 5) | cytosol | 3.1.1.4 | PLA2G6 or PLA2G2A or PLA2G6 or PLA2G3 or PLA2G4A or PLA2G12A or PLA2G5 or PLA2G2F or PLA2G4B or PLA2G4E | 19570538, 18220755
Formation of Lysopc A C28:1 (Delta 5) by Phospholipase A2 | H2O + Phosphatidylcholine -> H+ + R Total 2 Position + Lysopc A C28:1 (Delta 5) | cytosol | 3.1.1.4 | PLA2G6 or PLA2G2A or PLA2G6 or PLA2G3 or PLA2G4A or PLA2G12A or PLA2G5 or PLA2G2F or PLA2G4B or PLA2G4E | 19570538, 18220755
Formation of Lysopc A C28:0 by Phospholipase A2 | H2O + Phosphatidylcholine -> H+ + R Total 2 Position + Lysopc A C28:0 | cytosol | 3.1.1.4 | PLA2G6 or PLA2G2A or PLA2G6 or PLA2G3 or PLA2G4A or PLA2G12A or PLA2G5 or PLA2G2F or PLA2G4B or PLA2G4E | 19570538, 18220755
Formation of 1-Docosahexaenoylglycerophosphocholine by Phospholipase A2 | H2O + Phosphatidylcholine -> H+ + R Total 2 Position + 1-Docosahexaenoylglycerophosphocholine | cytosol | 3.1.1.4 | PLA2G6 or PLA2G2A or PLA2G6 or PLA2G3 or PLA2G4A or PLA2G12A or PLA2G5 or PLA2G2F or PLA2G4B or PLA2G4E | 19570538, 18220755
Formation of 1-Linoleoylglycerophosphocholine (Delta 9, 12) by Phospholipase A2 | H2O + Phosphatidylcholine -> H+ + R Total 2 Position + 1-Linoleoylglycerophosphocholine (Delta 9,12) | cytosol | 3.1.1.4 | PLA2G6 or PLA2G2A or PLA2G6 or PLA2G3 or PLA2G4A or PLA2G12A or PLA2G5 or PLA2G2F or PLA2G4B or PLA2G4E | 19570538, 18220755
Formation of C12:0-Ethanolamide | H2O + 1-Didecanoylglycerophosphoethanolamine (C12:0 Pe) -> Phosphatidate + C12:0-Ethanolamide, Didecanoyl Ethanolamide | extracellular space | - | PLD1 or PLD2 | 19126434
Formation of Dihomo-Gamma-Linolenoyl Ethanolamide | H2O + 1-Dihomo-Linolenoylglycerophosphoethanolamine (20:3, Delta 8, 11, 14) -> Phosphatidate + Dihomo-Gamma-Linolenoyl Ethanolamide | extracellular space | - | PLD1 or PLD2 | 19126434
Formation of Docosahexaenoyl Ethanolamide | H2O + 1-Docosahexenoylglyceroethanolamine (Delta 4, 7, 10, 13, 16, 19), Lpe (22:6) -> Phosphatidate + Docosahexaenoyl Ethanolamide | extracellular space | - | PLD1 or PLD2 | 19126434
Formation of Heptadecanoyl Thanolamide (C17:0) | H2O + 1-Pentadecanoylglycerophosphoethanolamine (C15:0 Pe) -> Phosphatidate + Heptadecanoyl Thanolamide (C17:0) | extracellular space | - | PLD1 or PLD2 | 19126434
Psdm_Hsc | H+ + Phosphatidylserine -> CO2 + Phosphatidylethanolamine | cytosol | 3.2.1.18 | - | 22041191
Formation of 1-Palmitoylglycerophosphoethanolamine by Phospholipase A2 | H2O + Phosphatidylethanolamine -> H+ + R Total 2 Position + 1-Palmitoylglycerophosphoethanolamine | cytosol | 3.1.1.4 | PLA2G6 or PLA2G2A or PLA2G6 or PLA2G3 or PLA2G4A or PLA2G12A or PLA2G5 or PLA2G2F or PLA2G4B or PLA2G4E | 19570538, 18220755
Formation of 2-Linoleoylglycerophosphoethanolamine by Phospholipase A2 | H2O + Phosphatidylethanolamine -> H+ + R Total 2 Position + 2-Linoleoylglycerophosphoethanolamine | cytosol | 3.1.1.4 | PLA2G6 or PLA2G2A or PLA2G6 or PLA2G3 or PLA2G4A or PLA2G12A or PLA2G5 or PLA2G2F or PLA2G4B or PLA2G4E | 8171289
Formation of 1-Arachidonoyl-Sn-Glycero-3-Phosphoethanolamine by Phospholipase A2 | H2O + Phosphatidylethanolamine -> H+ + R Total 2 Position + 1-Arachidonoyl-Sn-Glycero-3-Phosphoethanolamine | cytosol | 3.1.1.4 | PLA2G6 or PLA2G2A or PLA2G6 or PLA2G3 or PLA2G4A or PLA2G12A or PLA2G5 or PLA2G2F or PLA2G4B or PLA2G4E | 8171289
Formation of 1-Eicosatrienoylglycerophosphoethanolamine (Delta 11, 14, 17), Lpe (20:3) by Phospholipase A2 | H2O + Phosphatidylethanolamine -> H+ + R Total 2 Position + 1-Eicosatrienoylglycerophosphoethanolamine (Delta 11, 14, 17), Lpe (20:3) | cytosol | 3.1.1.4 | PLA2G6 or PLA2G2A or PLA2G6 or PLA2G3 or PLA2G4A or PLA2G12A or PLA2G5 or PLA2G2F or PLA2G4B or PLA2G4E | 8171289
Formation of 1-Docosahexenoylglyceroethanolamine (Delta 4, 7, 10, 13, 16, 19), Lpe (22:6) by Phospholipase A2 | H2O + Phosphatidylethanolamine -> H+ + R Total 2 Position + 1-Docosahexenoylglyceroethanolamine (Delta 4, 7, 10, 13, 16, 19), Lpe (22:6) | cytosol | 3.1.1.4 | PLA2G6 or PLA2G2A or PLA2G6 or PLA2G3 or PLA2G4A or PLA2G12A or PLA2G5 or PLA2G2F or PLA2G4B or PLA2G4E | 8171289
Formation of 1-Docosatetraenoyglycerophosphoethanolamine (22:4, Delta 7, 10, 13, 16) by Phospholipase A2 | H2O + Phosphatidylethanolamine -> H+ + R Total 2 Position + 1-Docosatetraenoyglycerophosphoethanolamine (22:4, Delta 7, 10, 13, 16) | cytosol | 3.1.1.4 | PLA2G6 or PLA2G2A or PLA2G6 or PLA2G3 or PLA2G4A or PLA2G12A or PLA2G5 or PLA2G2F or PLA2G4B or PLA2G4E | 8171289
Formation of 1-Didecanoylglycerophosphoethanolamine (C12:0 Pe) by Phospholipase A2 | H2O + Phosphatidylethanolamine -> H+ + R Total 2 Position + 1-Didecanoylglycerophosphoethanolamine (C12:0 Pe) | cytosol | 3.1.1.4 | PLA2G6 or PLA2G2A or PLA2G6 or PLA2G3 or PLA2G4A or PLA2G12A or PLA2G5 or PLA2G2F or PLA2G4B or PLA2G4E | 8171289
Formation of 1-Hexadecenoylglycerophosphoethanolamine (C16:1 Pe, Delta 9) by Phospholipase A2 | H2O + Phosphatidylethanolamine -> H+ + R Total 2 Position + 1-Hexadecenoylglycerophosphoethanolamine (C16:1 Pe, Delta 9) | cytosol | 3.1.1.4 | PLA2G6 or PLA2G2A or PLA2G6 or PLA2G3 or PLA2G4A or PLA2G12A or PLA2G5 or PLA2G2F or PLA2G4B or PLA2G4E | 8171289
Formation of 1-Tridecanoylglycerophosphoethanolamine (C13:0 Pe) by Phospholipase A2 | H2O + Phosphatidylethanolamine -> H+ + R Total 2 Position + 1-Tridecanoylglycerophosphoethanolamine (C13:0 Pe) | cytosol | 3.1.1.4 | PLA2G6 or PLA2G2A or PLA2G6 or PLA2G3 or PLA2G4A or PLA2G12A or PLA2G5 or PLA2G2F or PLA2G4B or PLA2G4E | 8171289
Formation of 1-Pentadecanoylglycerophosphoethanolamine (C15:0 Pe) by Phospholipase A2 | H2O + Phosphatidylethanolamine -> H+ + R Total 2 Position + 1-Pentadecanoylglycerophosphoethanolamine (C15:0 Pe) | cytosol | 3.1.1.4 | PLA2G6 or PLA2G2A or PLA2G6 or PLA2G3 or PLA2G4A or PLA2G12A or PLA2G5 or PLA2G2F or PLA2G4B or PLA2G4E | 8171289
Formation of 1-Heptadecanoylglycerophosphoethanolamine (C17:0 Pe) by Phospholipase A2 | H2O + Phosphatidylethanolamine -> H+ + R Total 2 Position + 1-Heptadecanoylglycerophosphoethanolamine (C17:0 Pe) | cytosol | 3.1.1.4 | PLA2G6 or PLA2G2A or PLA2G6 or PLA2G3 or PLA2G4A or PLA2G12A or PLA2G5 or PLA2G2F or PLA2G4B or PLA2G4E | 8171289
Formation of 1-Linoleoylglycerophosphoethanolamine (Delta 9, 12) by Phospholipase A2 | H2O + Phosphatidylethanolamine -> H+ + R Total 2 Position + 1-Linoleoylglycerophosphoethanolamine (Delta 9,12) | cytosol | 3.1.1.4 | PLA2G6 or PLA2G2A or PLA2G6 or PLA2G3 or PLA2G4A or PLA2G12A or PLA2G5 or PLA2G2F or PLA2G4B or PLA2G4E | 8171289
Transport of Phosphatidyl Glycerol Phosphate, Mitochondrial | H2O + Phosphatidyl Glycerol Phosphate -> Orthophosphate + Phosphatidylglycerol | mitochondrion | 3.2.1.18 | - | 22041191
1-Acylglycerol-3-Phosphate O-Acyltransferase 1 (C18:2) | Lysophosphatidic Acid + Linoleic Coenzyme A -> CoA + Phosphatidate | cytosol | - | - | 21749716
Glycerol-3-Phosphate Dehydrogenase (NAD) | NAD+ + Glycerol 3-Phosphate <-> H+ + NADH + Dihydroxyacetone Phosphate | cytosol | 1.1.1.94 | GPD1 | 11385633, 7772607
Ethanolamine Kinase | ATP + Ethanolamine -> H+ + ADP + Ethanolamine Phosphate | cytosol | 2.7.1.82 | CHKA or ETNK1 or CHKA or ETNK2 or CHKB | -
Ethanolamine Phosphate Phosphatase | H2O + Ethanolamine Phosphate -> Orthophosphate + Ethanolamine | cytosol | 3.1.3.75 | PHOSPHO1 | 15175005